Xylene degradation in Thermobifida fusca (strain YX)
Subsystem of Path2Models BMID000000141167, a genome-scale metabolic model of Thermobifida fusca (strain YX). It holds 4 reactions and 4 genes.
The model assigns no subsystems; reactions are grouped by the KEGG pathway of their KEGG reaction, so a group may be only a fragment of its pathway. Arrows are two-way because the pipeline did not curate directions.

reaction | equation | compartment | EC | gene rule | PMID
R05247 | H(+) + NADH(2-) + dioxygen + p-cumate <-> cis-5,6-dihydroxy-4-isopropylcyclohexa-1,3-dienecarboxylate + NAD(+) | intracellular | 1.13.11.-, 1.14.12.- | TFU_RS09770 [Tfu_1985] | -
acetaldehyde:NAD+ oxidoreductase (CoA-acetylating) | H(+) + NADH(2-) + acetyl-CoA(4-) <-> CoA + acetaldehyde + NAD(+) | intracellular | 1.2.1.10 | MetaCyc_GI42_760_MONOMER or MetaCyc_GI42_1692_MONOMER or MetaCyc_GI42_1710_MONOMER | -
R05297 | 2-Hydroxy-cis-hex-2,4-dienoate + H2O <-> 4-hydroxy-2-oxohexanoate | intracellular | 4.2.1.132, 4.2.1.80 | - | -
R05298 | pyruvate + propanal <-> 4-hydroxy-2-oxohexanoate | intracellular | 4.1.3.-, 4.1.3.39 | - | -

Genes: TFU_RS09770, MetaCyc_GI42_760_MONOMER, MetaCyc_GI42_1692_MONOMER, MetaCyc_GI42_1710_MONOMER